RNA degradation - Streptococcus pyogenes Manfredo (serotype M5)
KEGG pathway spf03018
Organism: Streptococcus pyogenes Manfredo (serotype M5) (Prokaryotes > Bacteria > Bacilli > Streptococcus)
Projected from a reference pathway through KEGG orthologs, so not all of it need apply to this organism.
Class: Genetic Information Processing > Folding, sorting and degradation

The correct processing, quality control and turnover of cellular RNA molecules are critical to many aspects in the expression of genetic information. In eukaryotes, two major pathways of mRNA decay exist and both pathways are initiated by poly(A) shortening of the mRNA. In the 5' to 3' pathway, this is followed by decapping which then permits the 5' to 3' exonucleolytic degradation of transcripts. In the 3' to 5' pathway, the exosome, a large multisubunit complex, plays a key role. The exosome exists in archaeal cells, too. In bacteria, endoribonuclease E, a key enzyme involved in RNA decay and processing, organizes a protein complex called degradosome. RNase E or R interacts with the phosphate-dependent exoribonuclease polynucleotide phosphorylase, DEAD-box helicases, and additional factors in the RNA-degrading complex.

## Genes
eno (SpyM51248): enolase [K01689; EC 4.2.1.11]
pnpA (SpyM51633): polyribonucleotide nucleotidyltransferase [K00962; EC 2.7.7.8]
rnr (SpyM51456): putative exoribonuclease R [K12573; EC 3.1.13.1]
SpyM50706: DEAD box helicase family protein [K05592; EC 5.6.2.7]
SpyM50449: putative phosphohydrolase [K18682; EC 3.1.-.-]
SpyM50256: metallo-beta-lactamase superfamily protein [K12574; EC 3.1.-.-]
SpyM51012: metallo-beta-lactamase superfamily protein [K12574; EC 3.1.-.-]
pfk (SpyM50812): 6-phosphofructokinase [K00850; EC 2.7.1.11]
dnaK (SpyM50347): chaperone protein DnaK (heat shock protein 70) [K04043]
groEL (SpyM51721): 60 kDa chaperonin [K04077; EC 5.6.1.7]
